# Nitrogen metabolism - Endozoicomonas sp. GU-1
KEGG pathway eng00910
Organism: Endozoicomonas sp. GU-1 (Prokaryotes > Bacteria > other Gammaproteobacteria > Endozoicomonas)
Genes are placed on KEGG's reference pathway by orthology. The organism may not use every step.
Only part of this genome's gene assignments is listed here.
Class: Metabolism > Energy metabolism

The biological process of the nitrogen cycle is a complex interplay among different microorganisms catalyzing different reactions, where nitrogen is found in various oxidation states ranging from +5 in nitrate to -3 in ammonia. The core nitrogen cycle involves four reduction pathways and two oxidation pathways. Nitrogen fixation is the process of reducing atmospheric molecular nitrogen to ammonia, a biologically useful reduced form incorporated into amino acids and other vital compounds. The ability of fixing atmospheric nitrogen by the nitrogenase enzyme complex is present in restricted prokaryotes (diazotrophs). The other reduction pathways are assimilatory nitrate reduction and dissimilatory nitrate reduction both for conversion to ammonia, and denitrification. Denitrification is a respiration in which nitrate or nitrite is reduced as a terminal electron acceptor under low oxygen or anoxic conditions, producing gaseous nitrogen compounds (N2, NO and N2O) to the atmosphere. The two oxidation pathways are nitrification and anaerobic ammonium oxidation (anammox). Nitrification is the oxidation of ammonia (NH3) with oxygen into nitrite followed by the oxidation of nitrite into nitrate. The first step is performed by ammonia-oxidizing microorganisms (e.g., Nitrosomonas and Nitrosococcus) and the second step by nitrite-oxidizing microorganisms (e.g., Nitrobacter). Anammox is a biochemical process of oxidizing ammonium (NH4+) into dinitrogen gas (N2) using nitrite as an electron acceptor. It occurs in the anammoxosome, a membrane bound compartment inside the cytoplasm, of anammox bacteria (e.g., Planctomycetes).

## Assimilatory nitrate reduction, nitrate => ammonia (module M00531, partly present)
1) Nitrate <=> Nitrite. Nitrite + Acceptor + H2O <=> Nitrate + Reduced acceptor (R00798, EC 1.7.99.-). Catalysed by assimilatory nitrate reductase catalytic subunit: O2T12_16905.
2) Nitrite => Ammonia. Ammonia + 3 NAD+ + 2 H2O <=> Nitrite + 3 NADH + 3 H+ (R00787, EC 1.7.1.15, 1.7.1.4). Catalysed by nitrite reductase (NADH) large subunit: nirB (O2T12_16920); nitrite reductase (NADH) small subunit: nirD (O2T12_16915); nitrite reductase [NAD(P)H] large subunit: O2T12_16910. Alternatively: Ammonia + 3 NADP+ + 2 H2O <=> Nitrite + 3 NADPH + 3 H+ (R00789, EC 1.7.1.4). Catalysed by nitrite reductase [NAD(P)H] large subunit: O2T12_16910.

## Further reactions
* Carbamoyl phosphate => Carbamate. ATP + Carbamate <=> ADP + Carbamoyl phosphate (R01395, EC 2.7.2.2). Catalysed by carbamate kinase: O2T12_23445, arcC (O2T12_23895).
* Ammonia => L-Glutamine. ATP + L-Glutamate + Ammonia <=> ADP + Orthophosphate + L-Glutamine (R00253, EC 6.3.1.2). Catalysed by glutamine synthetase: glnA (O2T12_04715), O2T12_08480.
* L-Glutamate <=> Ammonia. L-Glutamate + NAD+ + H2O <=> 2-Oxoglutarate + Ammonia + NADH + H+ (R00243, EC 1.4.1.2). Catalysed by glutamate dehydrogenase: O2T12_09525.
* L-Glutamate <=> Ammonia. L-Glutamate + NADP+ + H2O <=> 2-Oxoglutarate + Ammonia + NADPH + H+ (R00248, EC 1.4.1.13). Catalysed by glutamate synthase (NADPH) large chain: gltB (O2T12_07625); glutamate synthase (NADPH) small chain: O2T12_07630.
* L-Glutamine => L-Glutamate. 2 L-Glutamate + NADP+ <=> L-Glutamine + 2-Oxoglutarate + NADPH + H+ (R00114, EC 1.4.1.13). Catalysed by glutamate synthase (NADPH) large chain: gltB; glutamate synthase (NADPH) small chain: O2T12_07630.
* CO2 => HCO3-. HCO3- + H+ <=> CO2 + H2O (R10092, EC 4.2.1.1). Catalysed by carbonic anhydrase: can (O2T12_01230).

## Other genes on the map
* O2T12_01235: CmpA/NrtA family ABC transporter substrate-binding protein [K15576]
* O2T12_01245: ABC transporter ATP-binding protein [K15578; EC 7.3.2.4]
